Path2Models BMID000000141940: Pentose and glucuronate interconversions
Organism: Clostridium botulinum A str. ATCC 3502
3 reactions and 5 genes.
The model assigns no subsystems; reactions are grouped by the KEGG pathway of their KEGG reaction, so a group may be only a fragment of its pathway. Arrows are two-way because the pipeline did not curate directions.

1. D-Ribulose-5-phosphate 3-epimerase, EC 5.1.3.1
   D-xylulose 5-phosphate(2-) <-> D-ribulose 5-phosphate(2-)  (intracellular)
   Genes: rpe [CBO2502] or MetaCyc_GJ72_2576_MONOMER

2. UTP:alpha-D-glucose-1-phosphate uridylyltransferase, EC 2.7.7.9
   H(+) + diphosphate(3-) + UDP-D-glucose(2-) <-> H(+) + UTP (3-) + alpha-D-glucose 1-phosphate(2-)  (intracellular)
   Genes: galU [CBO3112] or MetaCyc_GJ72_3212_MONOMER

3. 2,5-dioxopentanoate:NADP+ 5-oxidoreductase, EC 1.2.1.-, 1.2.1.26, 1.2.1.3
   H2O + NADP(+) + 2,5-dioxopentanoate <-> 2 H(+) + 2-oxoglutarate + NADPH  (intracellular)
   Genes: CBO_RS05595 [CBO1099]

Genes: rpe, MetaCyc_GJ72_2576_MONOMER, galU, MetaCyc_GJ72_3212_MONOMER, CBO_RS05595